Pathway: Nitrogen metabolism - Alteromonas sp. 76-1
KEGG pathway alte00910
Organism: Alteromonas sp. 76-1 (Prokaryotes > Bacteria > other Gammaproteobacteria > Alteromonas)
Derived from the reference map by orthology, which does not show that the pathway is active here.
Only part of this genome's gene assignments is listed here.
Class: Metabolism > Energy metabolism

[Reactions]
  L-Glutamate <=> Ammonia. L-Glutamate + NAD+ + H2O <=> 2-Oxoglutarate + Ammonia + NADH + H+ (R00243, EC 1.4.1.2). Catalysed by glutamate dehydrogenase: ALT761_02049.
